The Consensus Genome-Scale Metabolic Model of Yeast (hongzhonglu/digital_cell_course): Beta-alanine metabolism
Organism: Saccharomyces cerevisiae S288C
4 reactions and 3 genes.

1. aldehyde dehydrogenase (3-aminopropanal, NAD) (r_0172), EC 1.2.1.3
   3-aminopropanal + H2O + NAD -> beta-alanine + 2 H+ + NADH  (cytoplasm)
   Genes: HFD1 [YMR110C] or ALD3 [YMR169C] or ALD2 [YMR170C]
   Evidence: PMID 12586697

2. beta-alanine:2-oxoglutarate aminotransferase (r_4572), EC 2.6.1.19, 2.6.1.55
   2-oxoglutarate + beta-alanine <-> L-glutamate + 3-oxopropanoate  (cytoplasm)
   Note: metabolites observed in metabolomics data (PR #156)

3. 3-Oxopropanoate:NAD+ oxidoreductase (decarboxylating, CoA-acetylating) (r_4573), EC 1.2.1.-, 1.2.1.18, 1.2.1.27
   CoA + NAD + 3-oxopropanoate -> acetyl-CoA + CO2 + NADH  (cytoplasm)
   Note: metabolites observed in metabolomics data (PR #156)

4. 3-Oxopropanoate:NADP+ oxidoreductase (decarboxylating, CoA-acetylating) (r_4574), EC 1.2.1.-, 1.2.1.18
   CoA + NADP(+) + 3-oxopropanoate -> acetyl-CoA + CO2 + NADPH  (cytoplasm)
   Note: metabolites observed in metabolomics data (PR #156)